Pathway: Nitrogen cycle - Microbacterium plantarum
KEGG pathway mpln01310
Organism: Microbacterium plantarum (Prokaryotes > Bacteria > Actinomycetota > Microbacterium)
The steps and any description are KEGG's general ones. This genome's genes are matched to them by orthology.
Only part of this genome's gene assignments is listed here.
Class: Pathway map

This map is essentially the same as map00910 Nitrogen metabolism, but an emphasis here is how chemical compounds are transformed as a biogeochemical cycle and how different microorganisms are involved in specific transformation processes represented by KEGG module M numbers. They include: nitrogen fixation of converting atmospheric nitrogen to ammonia by diazotrophs, such as Rhizobium and Klebsiella, nitrification or oxidation of ammonia to nitrite and nitrate by denitrifying bacteria, such as Nitrosospira, denitrification or reduction of nitrate ultimately to molecular nitrogen by denitrifying bacteria, such as Pseudomonas, dissimilatory nitrate reduction from nitrate to ammonia by many bacteria including Enterobacteria, and annamox or anaerobic ammonium oxidation for conversion of nitrite and ammonium ion directly to molecular nitrogen by certain Planctomycetota. In the nitrogen cycle, eukaryotes are involved only in the energy-consuming assimilatory nitrate reduction. More details of organism groups responsible for each transformation step can be viewed from Taxonomy mapping.

## Reactions
  Nitrite => Ammonia. Ammonia + 3 NAD+ + 2 H2O <=> Nitrite + 3 NADH + 3 H+ (R00787, EC 1.7.1.15). Catalysed by nitrite reductase (NADH) large subunit: nirB (VC184_01605); nitrite reductase (NADH) small subunit: nirD (VC184_01600).
